A KEGG organism pathway
Organism: Curtobacterium sp. TXMA1 (Prokaryotes > Bacteria > Actinomycetota > Curtobacterium)
Derived from the reference map by orthology, which does not show that the pathway is active here.
Only part of this genome's gene assignments is listed here.

Genes
- rpoB (LCG91_15210): DNA-directed RNA polymerase subunit beta [K03043; EC 2.7.7.6]
- rpoC (LCG91_15205): DNA-directed RNA polymerase subunit beta' [K03046; EC 2.7.7.6]
- rpoZ (LCG91_08640): DNA-directed RNA polymerase subunit omega [K03060; EC 2.7.7.6]

This pathway is RNA polymerase - Curtobacterium sp. TXMA1.
KEGG pathway curt03020
Class: Genetic Information Processing > Transcription
